Pathway: Glycerolipid metabolism - Azoarcus olearius DQS-4
KEGG pathway aoa00561
Organism: Azoarcus olearius DQS-4 (Prokaryotes > Bacteria > Betaproteobacteria > Azoarcus)
The steps and any description are KEGG's general ones. This genome's genes are matched to them by orthology.
Class: Metabolism > Lipid metabolism

Acylglycerol degradation (module M00098, partly present):
1. Triacylglycerol => 1,2-Diacyl-sn-glycerol. Triacylglycerol + H2O <=> 1,2-Diacyl-sn-glycerol + Fatty acid (R02250, EC 3.1.1.3). Catalysed by triacylglycerol lipase: dqs_4049.
2. 1,2-Diacyl-sn-glycerol => 1-Acylglycerol. 1,2-Diacyl-sn-glycerol + H2O <=> 1-Acylglycerol + Fatty acid (R02687, EC 3.1.1.3). Catalysed by triacylglycerol lipase: dqs_4049.
3. 1-Acylglycerol => Glycerol. Reaction R01351. No gene is listed for this step.

Further reactions:
* 1-Acyl-sn-glycerol 3-phosphate => Phosphatidate. Phosphatidate + CoA <=> 1-Acyl-sn-glycerol 3-phosphate + Acyl-CoA (R02241, EC 2.3.1.51). Catalysed by 1-acyl-sn-glycerol-3-phosphate acyltransferase: dqs_0858, dqs_0925.
* Glycerol => sn-Glycerol 3-phosphate. ATP + Glycerol <=> ADP + sn-Glycerol 3-phosphate (R00847, EC 2.7.1.30). Catalysed by glycerol kinase: dqs_2886.
* Acyl phosphate + sn-Glycerol 3-phosphate => 1-Acyl-sn-glycerol 3-phosphate. Acyl phosphate + sn-Glycerol 3-phosphate <=> 1-Acyl-sn-glycerol 3-phosphate + Orthophosphate (R12241, EC 2.3.1.275). Catalysed by acyl phosphate:glycerol-3-phosphate acyltransferase: dqs_3360.
* 1,2-Diacyl-sn-glycerol => Phosphatidate. ATP + 1,2-Diacyl-sn-glycerol <=> ADP + Phosphatidate (R02240, EC 2.7.1.107). Catalysed by diacylglycerol kinase (ATP): dqs_0930.
* 1,2-Diacyl-sn-glycerol => 1,2-Diacyl-3-alpha-D-glucosyl-sn-glycerol. UDP-glucose + 1,2-Diacyl-sn-glycerol <=> UDP + 1,2-Diacyl-3-alpha-D-glucosyl-sn-glycerol (R10850, EC 2.4.1.337). Catalysed by 1,2-diacylglycerol 3-alpha-glucosyltransferase: dqs_1039.
* D-Glyceraldehyde <=> D-Glycerate. D-Glyceraldehyde + NAD+ + H2O <=> D-Glycerate + NADH + H+ (R01752, EC 1.2.1.3). Catalysed by aldehyde dehydrogenase (NAD+): dqs_0229, dqs_2991.
* D-Glycerate => 2-Phospho-D-glycerate. D-Glycerate + ATP <=> 2-Phospho-D-glycerate + ADP (R08572, EC 2.7.1.165). Catalysed by glycerate 2-kinase: dqs_1270.
* Acyl-[acyl-carrier protein] => Acyl phosphate. Acyl-[acyl-carrier protein] + Orthophosphate <=> Acyl phosphate + Acyl-carrier protein (R12240, EC 2.3.1.274). Catalysed by phosphate acyltransferase: dqs_1747.
